# Metabolic pathways - Cytobacillus solani (part 7 of 7)
KEGG pathway csoa01100
Organism: Cytobacillus solani (Prokaryotes > Bacteria > Bacilli > Cytobacillus)
Projected from a reference pathway through KEGG orthologs, so not all of it need apply to this organism.
Only part of this genome's gene assignments is listed here.

Further reactions:
- sn-Glycerol 3-phosphate <=> 1-Acyl-sn-glycerol 3-phosphate. Acyl phosphate + sn-Glycerol 3-phosphate <=> 1-Acyl-sn-glycerol 3-phosphate + Orthophosphate (R12241, EC 2.3.1.275). Catalysed by acyl phosphate:glycerol-3-phosphate acyltransferase: plsY (LIS82_03380), plsY (LIS82_13040).
- 1,2-Diacyl-sn-glycerol <=> Phosphatidate. ATP + 1,2-Diacyl-sn-glycerol <=> ADP + Phosphatidate (R02240, EC 2.7.1.107). Catalysed by diacylglycerol kinase (ATP): LIS82_03410.
- Diglucosyldiacylglycerol <=> Glycerophosphoglycoglycerolipid. Phosphatidylglycerol + Diglucosyldiacylglycerol <=> 1,2-Diacyl-sn-glycerol + Glycerophosphoglycoglycerolipid (R05081, EC 2.7.8.20). Catalysed by lipoteichoic acid synthase: LIS82_02685, LIS82_12385, LIS82_19290.
- alpha-Kojibiosyldiacylglycerol <=> Glycerophosphoglycoglycerolipid. Phosphatidylglycerol + alpha-Kojibiosyldiacylglycerol <=> 1,2-Diacyl-sn-glycerol + Glycerophosphoglycoglycerolipid (R10849, EC 2.7.8.20). Catalysed by lipoteichoic acid synthase: LIS82_02685, LIS82_12385, LIS82_19290.
- N-Acetyl-D-glucosamine 6-phosphate <=> D-Glucosamine 6-phosphate. N-Acetyl-D-glucosamine 6-phosphate + H2O <=> D-Glucosamine 6-phosphate + Acetate (R02059, EC 3.5.1.25). Catalysed by N-acetylglucosamine-6-phosphate deacetylase: nagA (LIS82_03590), nagA (LIS82_05250), nagA (LIS82_08175).
- CDP-diacylglycerol <=> Phosphatidylglycerophosphate. CDP-diacylglycerol + sn-Glycerol 3-phosphate <=> CMP + Phosphatidylglycerophosphate (R01801, EC 2.7.8.5). Catalysed by CDP-diacylglycerol---glycerol-3-phosphate 3-phosphatidyltransferase: pgsA (LIS82_11610).
- Cardiolipin <=> Phosphatidylglycerol. 2 Phosphatidylglycerol <=> Cardiolipin + Glycerol (R07390, EC 2.7.8.-). Catalysed by cardiolipin synthase A/B: cls (LIS82_04340), cls (LIS82_09420), cls (LIS82_25445).
- D-Glucose 6-phosphate <=> D-Fructose 6-phosphate (R00771, EC 5.3.1.9). Catalysed by glucose-6-phosphate isomerase: LIS82_22455.
- D-Ornithine <=> 5-Amino-2-oxopentanoic acid. D-Ornithine + 2-Oxo acid <=> 5-Amino-2-oxopentanoic acid + D-Amino acid (R02459, EC 2.6.1.21). Catalysed by D-alanine transaminase: dat.
- Cys-Gly <=> Glycine + L-Cysteine. Cys-Gly + H2O <=> L-Cysteine + Glycine (R00899, EC 3.4.11.1). Catalysed by leucyl aminopeptidase: LIS82_22625.
- R-S-Cysteinylglycine <=> S-Substituted L-cysteine. R-S-Cysteinylglycine + H2O <=> S-Substituted L-cysteine + Glycine (R04951, EC 3.4.11.1). Catalysed by leucyl aminopeptidase: LIS82_22625.
- Glutathione disulfide <=> Glutathione. Hydrogen peroxide + 2 Glutathione <=> Glutathione disulfide + 2 H2O (R00274, EC 1.11.1.9). Catalysed by glutathione peroxidase: LIS82_13250.
- L-Fuculose 1-phosphate <=> Glycerone phosphate. L-Fuculose 1-phosphate <=> Glycerone phosphate + (S)-Lactaldehyde (R02262, EC 4.1.2.17). Catalysed by L-fuculose-phosphate aldolase: LIS82_15925.
- Nitroalkane <=> Nitrite. Ethylnitronate + Oxygen + Reduced FMN <=> Acetaldehyde + Nitrite + FMN + H2O (R00025, EC 1.13.12.16). Catalysed by nitronate monooxygenase: LIS82_03360, LIS82_20030.
- Peptide <=> L-Proline. Peptide + H2O <=> L-Proline + Peptide (R00135, EC 3.4.11.5). Catalysed by proline iminopeptidase: LIS82_13845.
- (R)-Malate <=> Pyruvate. (R)-Malate + NAD+ <=> Pyruvate + CO2 + NADH + H+ (R00215, EC 1.1.1.83). Catalysed by tartrate dehydrogenase/decarboxylase / D-malate dehydrogenase: LIS82_03010.
- L-Asparagine <=> L-Aspartate. L-Asparagine + H2O <=> L-Aspartate + Ammonia (R00485, EC 3.5.1.1). Catalysed by L-asparaginase: LIS82_18340.
- Formamide <=> Ammonia. Formamide + H2O <=> Formate + Ammonia (R00524, EC 3.5.1.49). Catalysed by formamidase: LIS82_12565.
- L-Asparagine <=> L-Aspartate. ATP + L-Aspartate + L-Glutamine + H2O <=> AMP + Diphosphate + L-Asparagine + L-Glutamate (R00578, EC 6.3.5.4). Catalysed by asparagine synthase (glutamine-hydrolysing): asnB (LIS82_21560).
- ITP <=> IDP. ITP + H2O <=> IDP + Orthophosphate (R00719, EC 3.6.1.73). Catalysed by inosine/xanthosine triphosphatase: LIS82_21205.
- ITP <=> IMP. ITP + H2O <=> IMP + Diphosphate (R00720, EC 3.6.1.66). Catalysed by XTP/dITP diphosphohydrolase: LIS82_20475.
- ITP <=> IDP. ATP + IDP <=> ADP + ITP (R00722, EC 2.7.4.6). Catalysed by nucleoside-diphosphate kinase: ndk.
- Ethanol <=> Acetaldehyde. Ethanol + NAD+ <=> Acetaldehyde + NADH + H+ (R00754, EC 1.1.1.1). Catalysed by alcohol dehydrogenase: LIS82_06430; S-(hydroxymethyl)glutathione dehydrogenase / alcohol dehydrogenase: LIS82_14100.
- D-Ribose <=> D-Ribose 5-phosphate. ATP + D-Ribose <=> ADP + D-Ribose 5-phosphate (R01051, EC 2.7.1.15). Catalysed by ribokinase: rbsK (LIS82_13875).
- ADP-ribose <=> D-Ribose 5-phosphate. ADP-ribose + H2O <=> AMP + D-Ribose 5-phosphate (R01054, EC 3.6.1.13, 3.6.1.-). Catalysed by ADP-ribose diphosphatase: LIS82_18615.
- Butanoylphosphate <=> Butanoyl-CoA. Butanoyl-CoA + Orthophosphate <=> CoA + Butanoylphosphate (R01174, EC 2.3.1.19). Catalysed by phosphate butyryltransferase: yqiS (LIS82_18940).
- O-Acetyl-L-homoserine <=> L-Homocysteine. O-Acetyl-L-homoserine + Hydrogen sulfide <=> L-Homocysteine + Acetate (R01287, EC 2.5.1.49). Catalysed by O-acetylhomoserine (thiol)-lyase: LIS82_23100.
- Acyl-[acyl-carrier protein] <=> trans-2,3-Dehydroacyl-[acyl-carrier protein]. Acyl-[acyl-carrier protein] + NADP+ <=> trans-2,3-Dehydroacyl-[acyl-carrier protein] + NADPH + H+ (R01404, EC 1.3.1.10, 1.3.1.104). Catalysed by enoyl-[acyl-carrier protein] reductase I: fabI; enoyl-[acyl-carrier protein] reductase III: fabL.
- 5-Methylcytosine <=> Thymine. 5-Methylcytosine + H2O <=> Thymine + Ammonia (R01411, EC 3.5.4.1). Catalysed by cytosine/creatinine deaminase: LIS82_23495, LIS82_26040.
- Cob(I)alamin <=> Cobamide coenzyme. ATP + Cob(I)alamin <=> Triphosphate + Cobamide coenzyme (R01492, EC 2.5.1.17). Catalysed by cob(I)alamin adenosyltransferase: LIS82_02625; cob(I)alamin adenosyltransferase: LIS82_03460.
- Deoxycytidine <=> dCMP. dCMP + H2O <=> Deoxycytidine + Orthophosphate (R01664, EC 3.1.3.5). Catalysed by 5'-nucleotidase / UDP-sugar diphosphatase: LIS82_24485.
- Deoxycytidine <=> dCMP. ATP + Deoxycytidine <=> ADP + dCMP (R01666, EC 2.7.1.74). Catalysed by deoxyadenosine/deoxycytidine kinase: LIS82_00105.
- Butanoylphosphate <=> Butanoic acid. ATP + Butanoic acid <=> ADP + Butanoylphosphate (R01688, EC 2.7.2.7). Catalysed by butyrate kinase: buk (LIS82_18930).
- Butanoic acid <=> Butanoyl-CoA. Butanoyl-CoA + Acetate <=> Butanoic acid + Acetyl-CoA (R01179, EC 2.8.3.8). Catalysed by acetate CoA/acetoacetate CoA-transferase alpha subunit: LIS82_17480; acetate CoA/acetoacetate CoA-transferase beta subunit: LIS82_17475.
- (R)-S-Lactoylglutathione <=> (R)-Lactate. (R)-S-Lactoylglutathione + H2O <=> Glutathione + (R)-Lactate (R01736, EC 3.1.2.6). Catalysed by hydroxyacylglutathione hydrolase: LIS82_19265.
- 2-Keto-D-gluconic acid <=> D-Gluconic acid. D-Gluconic acid + FAD <=> 2-Keto-D-gluconic acid + FADH2 (R01741, EC 1.1.99.3). Catalysed by gluconate 2-dehydrogenase alpha chain: LIS82_14985.
- O-Acetyl-L-homoserine <=> L-Homoserine. Acetyl-CoA + L-Homoserine <=> CoA + O-Acetyl-L-homoserine (R01776, EC 2.3.1.31). Catalysed by homoserine O-acetyltransferase/O-succinyltransferase: LIS82_07070; homoserine O-succinyltransferase/O-acetyltransferase: metA.
- O-Acetyl-L-homoserine <=> L-Homocysteine. O-Acetyl-L-homoserine + Thiosulfate + Thioredoxin + H+ <=> L-Homocysteine + Sulfite + Thioredoxin disulfide + Acetate (R02026). Catalysed by cystathionine gamma-synthase: LIS82_14410; O-acetylhomoserine (thiol)-lyase: LIS82_23100.
- Imidazole-4-acetaldehyde <=> Imidazole-4-acetate. Imidazole-4-acetaldehyde + NAD+ + H2O <=> Imidazole-4-acetate + NADH + H+ (R04065, EC 1.2.1.3). Catalysed by aldehyde dehydrogenase (NAD+): LIS82_14245, LIS82_15535, LIS82_17360.
- (S)-Lactaldehyde <=> Methylglyoxal. (S)-Lactaldehyde + NADP+ <=> Methylglyoxal + NADPH + H+ (R02260, EC 1.1.1.283). Catalysed by methylglyoxal/glyoxal reductase: LIS82_01905.
- Nicotinamide-beta-riboside <=> Nicotinamide. Nicotinamide-beta-riboside + Orthophosphate <=> Nicotinamide + alpha-D-Ribose 1-phosphate (R02294, EC 2.4.2.1). Catalysed by purine-nucleoside phosphorylase: LIS82_18575; purine-nucleoside phosphorylase: deoD.
- Nicotinamide-beta-riboside <=> Nicotinamide D-ribonucleotide. Nicotinamide D-ribonucleotide + H2O <=> Nicotinamide-beta-riboside + Orthophosphate (R02323, EC 3.1.3.5). Catalysed by 5'-nucleotidase / UDP-sugar diphosphatase: LIS82_24485.
- Nicotinamide D-ribonucleotide <=> NAD+. ATP + Nicotinamide D-ribonucleotide <=> Diphosphate + NAD+ (R00137, EC 2.7.7.18). Catalysed by nicotinate-nucleotide adenylyltransferase: LIS82_19775.
- Deoxycytidine <=> Deoxyuridine. Deoxycytidine + H2O <=> Deoxyuridine + Ammonia (R02485, EC 3.5.4.5). Catalysed by cytidine deaminase: LIS82_19595.
- Deoxyuridine <=> dUMP. ATP + Deoxyuridine <=> ADP + dUMP (R02099, EC 2.7.1.21). Catalysed by thymidine kinase: LIS82_25350.
- Deoxyuridine <=> dUMP. dUMP + H2O <=> Deoxyuridine + Orthophosphate (R02102, EC 3.1.3.5). Catalysed by 5'-nucleotidase / UDP-sugar diphosphatase: LIS82_24485.
- Deoxyuridine <=> Uracil. Deoxyuridine + Orthophosphate <=> Uracil + 2-Deoxy-D-ribose 1-phosphate (R02484, EC 2.4.2.2, 2.4.2.1). Catalysed by pyrimidine-nucleoside phosphorylase: LIS82_18570; purine-nucleoside phosphorylase: LIS82_18575; purine-nucleoside phosphorylase: deoD.
- beta-D-Fructose 6-phosphate <=> alpha-D-Glucose 6-phosphate. alpha-D-Glucose 6-phosphate <=> beta-D-Fructose 6-phosphate (R02740, EC 5.3.1.9). Catalysed by glucose-6-phosphate isomerase: LIS82_22455.
- 2-Deoxy-D-ribose 1-phosphate <=> 2-Deoxy-D-ribose 5-phosphate (R02749, EC 5.4.2.7). Catalysed by phosphopentomutase: deoB.
- 2-Deoxy-D-ribose 5-phosphate <=> D-Glyceraldehyde 3-phosphate. 2-Deoxy-D-ribose 5-phosphate <=> D-Glyceraldehyde 3-phosphate + Acetaldehyde (R01066, EC 4.1.2.4). Catalysed by deoxyribose-phosphate aldolase: deoC (LIS82_19660).
- 2-Deoxy-D-ribose 5-phosphate <=> Deoxyribose. 2-Deoxy-D-ribose 5-phosphate + ADP <=> Deoxyribose + ATP (R02750, EC 2.7.1.15). Catalysed by ribokinase: rbsK.
- 3-Oxoacyl-[acyl-carrier protein] <=> (3R)-3-Hydroxyacyl-[acyl-carrier protein]. (3R)-3-Hydroxyacyl-[acyl-carrier protein] + NADP+ <=> 3-Oxoacyl-[acyl-carrier protein] + NADPH + H+ (R02767, EC 1.1.1.100). Catalysed by 3-oxoacyl-[acyl-carrier protein] reductase: fabG, LIS82_11590, LIS82_14895, LIS82_15605, LIS82_17240.
- (3R)-3-Hydroxyacyl-[acyl-carrier protein] <=> trans-2,3-Dehydroacyl-[acyl-carrier protein]. (3R)-3-Hydroxyacyl-[acyl-carrier protein] <=> trans-2,3-Dehydroacyl-[acyl-carrier protein] + H2O (R10208, EC 4.2.1.59). Catalysed by 3-hydroxyacyl-[acyl-carrier-protein] dehydratase: fabZ.
- UDP-N-acetylmuramoyl-L-alanine <=> UDP-N-acetylmuramoyl-L-alanyl-D-glutamate. ATP + UDP-N-acetylmuramoyl-L-alanine + D-Glutamate <=> ADP + Orthophosphate + UDP-N-acetylmuramoyl-L-alanyl-D-glutamate (R02783, EC 6.3.2.9). Catalysed by UDP-N-acetylmuramoylalanine--D-glutamate ligase: murD (LIS82_10775).
- UDP-N-acetylmuramoyl-L-alanyl-gamma-D-glutamyl-L-lysine <=> UDPMurNAc(oyl-L-Ala-D-gamma-Glu-L-Lys-D-Ala-D-Ala). ATP + UDP-N-acetylmuramoyl-L-alanyl-gamma-D-glutamyl-L-lysine + D-Alanyl-D-alanine <=> ADP + Orthophosphate + UDPMurNAc(oyl-L-Ala-D-gamma-Glu-L-Lys-D-Ala-D-Ala) (R04573, EC 6.3.2.10). Catalysed by UDP-N-acetylmuramoyl-tripeptide--D-alanyl-D-alanine ligase: LIS82_02695.
- UDPMurNAc(oyl-L-Ala-D-gamma-Glu-L-Lys-D-Ala-D-Ala) <=> MurAc(oyl-L-Ala-D-gamma-Glu-L-Lys-D-Ala-D-Ala)-diphospho-undecaprenol. UDPMurNAc(oyl-L-Ala-D-gamma-Glu-L-Lys-D-Ala-D-Ala) + di-trans,poly-cis-Undecaprenyl phosphate <=> UMP + MurAc(oyl-L-Ala-D-gamma-Glu-L-Lys-D-Ala-D-Ala)-diphospho-undecaprenol (R05629, EC 2.7.8.13). Catalysed by phospho-N-acetylmuramoyl-pentapeptide-transferase: mraY.
- MurAc(oyl-L-Ala-D-gamma-Glu-L-Lys-D-Ala-D-Ala)-diphospho-undecaprenol <=> Undecaprenyl-diphospho-N-acetylmuramoyl-(N-acetylglucosamine)-L-alanyl-gamma-D-glutamyl-L-lysyl-D-alanyl-D-alanine. MurAc(oyl-L-Ala-D-gamma-Glu-L-Lys-D-Ala-D-Ala)-diphospho-undecaprenol + UDP-N-acetyl-alpha-D-glucosamine <=> Undecaprenyl-diphospho-N-acetylmuramoyl-(N-acetylglucosamine)-L-alanyl-gamma-D-glutamyl-L-lysyl-D-alanyl-D-alanine + UDP (R05662, EC 2.4.1.227). Catalysed by UDP-N-acetylglucosamine--N-acetylmuramyl-(pentapeptide) pyrophosphoryl-undecaprenol N-acetylglucosamine transferase: murG, LIS82_14595.
- XTP <=> Xanthosine 5'-phosphate. XTP + H2O <=> Xanthosine 5'-phosphate + Diphosphate (R02720, EC 3.6.1.66). Catalysed by XTP/dITP diphosphohydrolase: LIS82_20475.
- Pantetheine <=> Pantetheine 4'-phosphate. ATP + Pantetheine <=> ADP + Pantetheine 4'-phosphate (R02971, EC 2.7.1.33). Catalysed by type III pantothenate kinase: LIS82_00400.
- UDP-N-acetylmuramoyl-L-alanine <=> UDP-N-acetylmuramate. ATP + UDP-N-acetylmuramate + L-Alanine <=> ADP + Orthophosphate + UDP-N-acetylmuramoyl-L-alanine (R03193, EC 6.3.2.8). Catalysed by UDP-N-acetylmuramate--alanine ligase: murC (LIS82_21175).
- O-Acetyl-L-homoserine <=> L-Cystathionine. O-Acetyl-L-homoserine + L-Cysteine <=> L-Cystathionine + Acetate (R03217, EC 2.5.1.48). Catalysed by cystathionine gamma-synthase: LIS82_14410.
- 4-Trimethylammoniobutanal <=> 4-Trimethylammoniobutanoate. 4-Trimethylammoniobutanal + NAD+ + H2O <=> 4-Trimethylammoniobutanoate + NADH + H+ (R03283, EC 1.2.1.3). Catalysed by aldehyde dehydrogenase (NAD+): LIS82_14245, LIS82_15535, LIS82_17360.
- 3-Hydroxyphenylacetate <=> 3,4-Dihydroxyphenylacetate. 3-Hydroxyphenylacetate + Oxygen + NADH + H+ <=> 3,4-Dihydroxyphenylacetate + NAD+ + H2O (R03299, EC 1.14.14.9). Catalysed by FAD reductase [NAD(P)H]: LIS82_16125.
- 2',3'-Cyclic AMP <=> 3'-AMP. 2',3'-Cyclic AMP + H2O <=> 3'-AMP (R03537, EC 3.1.4.16). Catalysed by 2',3'-cyclic-nucleotide 2'-phosphodiesterase / 3'-nucleotidase: LIS82_07630; 2',3'-cyclic-nucleotide 2'-phosphodiesterase: LIS82_11630.
- 3'-AMP <=> Adenosine. 3'-AMP + H2O <=> Adenosine + Orthophosphate (R01562, EC 3.1.3.6). Catalysed by 2',3'-cyclic-nucleotide 2'-phosphodiesterase / 3'-nucleotidase: LIS82_07630.
- 2',3'-Cyclic UMP <=> 3'-UMP. 2',3'-Cyclic UMP + H2O <=> 3'-UMP (R03538, EC 3.1.4.16). Catalysed by 2',3'-cyclic-nucleotide 2'-phosphodiesterase / 3'-nucleotidase: LIS82_07630; 2',3'-cyclic-nucleotide 2'-phosphodiesterase: LIS82_11630.
- 3'-UMP <=> Uridine. 3'-UMP + H2O <=> Uridine + Orthophosphate (R01877, EC 3.1.3.6). Catalysed by 2',3'-cyclic-nucleotide 2'-phosphodiesterase / 3'-nucleotidase: LIS82_07630.
- Carbamate <=> Carbamoyl phosphate. ATP + Carbamate <=> ADP + Carbamoyl phosphate (R01395, EC 2.7.2.2, 6.3.5.5). Catalysed by carbamate kinase: arcC; carbamoyl-phosphate synthase large subunit: LIS82_09270, carB; carbamoyl-phosphate synthase small subunit: LIS82_09265, LIS82_10920.
- D-Allose 6-phosphate <=> D-Allulose 6-phosphate (R09030, EC 5.3.1.6). Catalysed by ribose 5-phosphate isomerase B: rpiB.
- L-Selenocysteine <=> L-Alanine + Hydrogen selenide. L-Selenocysteine + Reduced acceptor <=> Hydrogen selenide + L-Alanine + Acceptor (R03599, EC 4.4.1.16). Catalysed by cysteine desulfurase / selenocysteine lyase: LIS82_11775, LIS82_11815, LIS82_23065, LIS82_27000.
- Selenophosphoric acid <=> L-Selenocysteinyl-tRNA(Sec). L-Seryl-tRNA(Sec) + Selenophosphoric acid <=> L-Selenocysteinyl-tRNA(Sec) + Orthophosphate (R08219, EC 2.9.1.1). Catalysed by L-seryl-tRNA(Ser) seleniumtransferase: selA (LIS82_12880).
- Glutaminyl-tRNA <=> L-Glutamine. ATP + L-Glutamine + tRNA(Gln) <=> AMP + Diphosphate + Glutaminyl-tRNA (R03652, EC 6.1.1.18). Catalysed by glutaminyl-tRNA synthetase: LIS82_03755.
- Phylloquinone <=> Phylloquinol. Phylloquinone + NADH + H+ <=> Phylloquinol + NAD+ (R03816, EC 1.6.5.2). Catalysed by NAD(P)H dehydrogenase (quinone): LIS82_26315; NAD(P)H dehydrogenase (quinone): wrbA.
- Glutaminyl-tRNA <=> L-Glutamyl-tRNA(Gln). Glutaminyl-tRNA + L-Glutamate + Orthophosphate + ADP <=> L-Glutamyl-tRNA(Gln) + L-Glutamine + ATP + H2O (R03905, EC 6.3.5.7). Catalysed by aspartyl-tRNA(Asn)/glutamyl-tRNA(Gln) amidotransferase subunit A: gatA (LIS82_03330); aspartyl-tRNA(Asn)/glutamyl-tRNA(Gln) amidotransferase subunit B: gatB (LIS82_03335); aspartyl-tRNA(Asn)/glutamyl-tRNA(Gln) amidotransferase subunit C: gatC (LIS82_03325).
- L-Glutamyl-tRNA(Gln) <=> L-Glutamate. ATP + L-Glutamate + tRNA(Gln) <=> AMP + Diphosphate + L-Glutamyl-tRNA(Gln) (R03651, EC 6.1.1.24). Catalysed by nondiscriminating glutamyl-tRNA synthetase: gltX.
- 2',3'-Cyclic CMP <=> 3'-CMP. 2',3'-Cyclic CMP + H2O <=> 3'-CMP (R03929, EC 3.1.4.16). Catalysed by 2',3'-cyclic-nucleotide 2'-phosphodiesterase / 3'-nucleotidase: LIS82_07630; 2',3'-cyclic-nucleotide 2'-phosphodiesterase: LIS82_11630.
- 3'-CMP <=> Cytidine. 3'-CMP + H2O <=> Cytidine + Orthophosphate (R02370, EC 3.1.3.6). Catalysed by 2',3'-cyclic-nucleotide 2'-phosphodiesterase / 3'-nucleotidase: LIS82_07630.
- 2-Hydroxyglutarate <=> 2-Hydroxyglutaryl-CoA. Acetyl-CoA + 2-Hydroxyglutarate <=> Acetate + 2-Hydroxyglutaryl-CoA (R04000, EC 2.8.3.12). Catalysed by glutaconate CoA-transferase, subunit A: LIS82_15875; glutaconate CoA-transferase, subunit B: LIS82_15870.
- 3-Hydroxyisovaleryl-CoA <=> 3-Methylcrotonyl-CoA. 3-Hydroxyisovaleryl-CoA <=> 3-Methylcrotonyl-CoA + H2O (R04137, EC 4.2.1.17). Catalysed by enoyl-CoA hydratase: LIS82_12675.
- 2-Aminoethylphosphonate <=> Phosphonoacetaldehyde. 2-Aminoethylphosphonate + Pyruvate <=> Phosphonoacetaldehyde + L-Alanine (R04152, EC 2.6.1.37). Catalysed by 2-aminoethylphosphonate-pyruvate transaminase: LIS82_26105.
- (2S,3S)-3-Hydroxy-2-methylbutanoyl-CoA <=> 2-Methylbut-2-enoyl-CoA. (2S,3S)-3-Hydroxy-2-methylbutanoyl-CoA <=> 2-Methylbut-2-enoyl-CoA + H2O (R04204, EC 4.2.1.17). Catalysed by enoyl-CoA hydratase: LIS82_12675.
- 2-Methylbut-2-enoyl-CoA <=> (S)-2-Methylbutanoyl-CoA. (S)-2-Methylbutanoyl-CoA + Acceptor <=> 2-Methylbut-2-enoyl-CoA + Reduced acceptor (R03172, EC 1.3.8.1). Catalysed by butyryl-CoA dehydrogenase: LIS82_25420.
- Cortolone <=> Tetrahydrocortisone. Cortolone + NAD+ <=> Tetrahydrocortisone + NADH + H+ (R04831, EC 1.1.1.53). Catalysed by 3alpha(or 20beta)-hydroxysteroid dehydrogenase: LIS82_01415.
- Cortol <=> Urocortisol. Cortol + NAD+ <=> Urocortisol + NADH + H+ (R04834, EC 1.1.1.53). Catalysed by 3alpha(or 20beta)-hydroxysteroid dehydrogenase: LIS82_01415.
- Pregnanediol <=> Pregnanolone. Pregnanediol + NAD+ <=> Pregnanolone + NADH + H+ (R04847, EC 1.1.1.53). Catalysed by 3alpha(or 20beta)-hydroxysteroid dehydrogenase: LIS82_01415.
- 5-Hydroxyindoleacetaldehyde <=> 5-Hydroxyindoleacetate. 5-Hydroxyindoleacetaldehyde + NAD+ + H2O <=> 5-Hydroxyindoleacetate + H+ + NADH (R04903, EC 1.2.1.3). Catalysed by aldehyde dehydrogenase (NAD+): LIS82_14245, LIS82_15535, LIS82_17360.
- L-Selenocysteine <=> L-Selenocystathionine. O-Phosphorylhomoserine + L-Selenocysteine <=> L-Selenocystathionine + Orthophosphate (R04944, EC 2.5.1.48). Catalysed by cystathionine gamma-synthase: LIS82_14410.
- L-Selenocystathionine <=> Selenohomocysteine. L-Selenocystathionine + H2O <=> Selenohomocysteine + Ammonia + Pyruvate (R04941, EC 4.4.1.13). Catalysed by cysteine-S-conjugate beta-lyase: metC; cysteine-S-conjugate beta-lyase: LIS82_22495.
- Selenohomocysteine <=> L-Selenomethionine. Selenohomocysteine + 5-Methyltetrahydropteroyltri-L-glutamate <=> L-Selenomethionine + Tetrahydropteroyltri-L-glutamate (R09365, EC 2.1.1.13, 2.1.1.14). Catalysed by 5-methyltetrahydrofolate--homocysteine methyltransferase: metH; 5-methyltetrahydropteroyltriglutamate--homocysteine methyltransferase: LIS82_21355; methionine synthase / methylenetetrahydrofolate reductase (NADH): LIS82_14420.
- L-Selenomethionine <=> Methaneselenol. L-Selenomethionine + H2O <=> Methaneselenol + Ammonia + 2-Oxobutanoate (R04770, EC 4.4.1.11). Catalysed by methionine-gamma-lyase: megL.
- L-Selenomethionine <=> Selenomethionyl-tRNA(Met). ATP + L-Selenomethionine + tRNA(Met) <=> AMP + Diphosphate + Selenomethionyl-tRNA(Met) (R04773, EC 6.1.1.10). Catalysed by methionyl-tRNA synthetase: metG (LIS82_00240).
- L-Selenocysteine <=> L-Selenocystathionine. O-Succinyl-L-homoserine + L-Selenocysteine <=> L-Selenocystathionine + Succinate (R04946, EC 2.5.1.48). Catalysed by cystathionine gamma-synthase: LIS82_14410.
- 2',3'-Cyclic GMP <=> Guanosine 3'-phosphate. 2',3'-Cyclic GMP + H2O <=> Guanosine 3'-phosphate (R05135, EC 3.1.4.16). Catalysed by 2',3'-cyclic-nucleotide 2'-phosphodiesterase / 3'-nucleotidase: LIS82_07630; 2',3'-cyclic-nucleotide 2'-phosphodiesterase: LIS82_11630.
- Guanosine 3'-phosphate <=> Guanosine. Guanosine 3'-phosphate + H2O <=> Guanosine + Orthophosphate (R02148, EC 3.1.3.6). Catalysed by 2',3'-cyclic-nucleotide 2'-phosphodiesterase / 3'-nucleotidase: LIS82_07630.
- trans-3-Chloroacrylic acid <=> trans-3-Chloroallyl aldehyde. trans-3-Chloroallyl aldehyde + H2O <=> trans-3-Chloroacrylic acid + 2 H+ (R05237, EC 1.2.1.3). Catalysed by aldehyde dehydrogenase (NAD+): LIS82_14245, LIS82_15535, LIS82_17360.
- trans-3-Chloroallyl aldehyde <=> trans-3-Chloro-2-propene-1-ol. trans-3-Chloro-2-propene-1-ol + NAD+ <=> trans-3-Chloroallyl aldehyde + NADH + H+ (R05233, EC 1.1.1.1). Catalysed by alcohol dehydrogenase: LIS82_06430; S-(hydroxymethyl)glutathione dehydrogenase / alcohol dehydrogenase: LIS82_14100.
- cis-3-Chloroacrylic acid <=> cis-3-Chloroallyl aldehyde. cis-3-Chloroallyl aldehyde + H2O <=> cis-3-Chloroacrylic acid + 2 H+ (R05238, EC 1.2.1.3). Catalysed by aldehyde dehydrogenase (NAD+): LIS82_14245, LIS82_15535, LIS82_17360.
- cis-3-Chloroallyl aldehyde <=> cis-3-Chloro-2-propene-1-ol. cis-3-Chloro-2-propene-1-ol + NAD+ <=> cis-3-Chloroallyl aldehyde + NADH + H+ (R05234, EC 1.1.1.1). Catalysed by alcohol dehydrogenase: LIS82_06430; S-(hydroxymethyl)glutathione dehydrogenase / alcohol dehydrogenase: LIS82_14100.
- Chloroacetic acid <=> Chloroacetaldehyde. Chloroacetaldehyde + NAD+ + H2O <=> Chloroacetic acid + NADH + H+ (R05286, EC 1.2.1.3). Catalysed by aldehyde dehydrogenase (NAD+): LIS82_14245, LIS82_15535, LIS82_17360.
- 4-Chlorocatechol <=> 5-Chloro-2-hydroxymuconic semialdehyde. 4-Chlorocatechol + Oxygen <=> 5-Chloro-2-hydroxymuconic semialdehyde (R05406, EC 1.13.11.2). Catalysed by catechol 2,3-dioxygenase: LIS82_08205.
- (R,R)-Tartaric acid <=> 2-Hydroxy-3-oxosuccinate. (R,R)-Tartaric acid + NAD+ <=> 2-Hydroxy-3-oxosuccinate + NADH + H+ (R06180, EC 1.1.1.93). Catalysed by tartrate dehydrogenase/decarboxylase / D-malate dehydrogenase: LIS82_03010.
- (R)-Lipoate <=> Lipoyl-AMP. ATP + (R)-Lipoate <=> Diphosphate + Lipoyl-AMP (R07770, EC 6.3.1.20). Catalysed by lipoate---protein ligase: LIS82_08615.
- FADH2 <=> FAD. FAD + NADPH + H+ <=> FADH2 + NADP+ (R09520, EC 1.5.1.45). Catalysed by FAD reductase [NAD(P)H]: LIS82_16125.
- FADH2 <=> FAD. FADH2 + NAD+ <=> FAD + NADH + H+ (R09748, EC 1.5.1.45). Catalysed by FAD reductase [NAD(P)H]: LIS82_16125.
- (S)-2-Aminobutanoate <=> 2-Oxobutanoate. (S)-2-Aminobutanoate + 2-Oxoglutarate <=> 2-Oxobutanoate + L-Glutamate (R10991, EC 2.6.1.42). Catalysed by branched-chain amino acid aminotransferase: LIS82_14055.
- (R)-Lipoate <=> Enzyme N6-(lipoyl)lysine. ATP + (R)-Lipoate + [Lipoyl-carrier protein]-L-lysine <=> Protein N6-(lipoyl)lysine + AMP + Diphosphate (R11143, EC 6.3.1.20). Catalysed by lipoate---protein ligase: LIS82_08615.
- Isomaltose <=> D-Glucose. Isomaltose + H2O <=> alpha-D-Glucose + D-Glucose (R01718, EC 3.2.1.10). Catalysed by oligo-1,6-glucosidase: LIS82_01475.
- Acyl-[acyl-carrier protein] <=> Acyl phosphate. Acyl-[acyl-carrier protein] + Orthophosphate <=> Acyl phosphate + Acyl-carrier protein (R12240, EC 2.3.1.274). Catalysed by phosphate acyltransferase: plsX (LIS82_11065).
- (R)-Lipoate <=> Lipoylprotein. ATP + (R)-Lipoate + Glycine cleavage system H <=> Lipoylprotein + AMP + Diphosphate (R12433, EC 6.3.1.20). Catalysed by lipoate---protein ligase: LIS82_08615.
- Dihydrolipoate <=> Dihydrolipoyl-AMP. ATP + Dihydrolipoate <=> Dihydrolipoyl-AMP + Diphosphate (R12434). Catalysed by lipoate---protein ligase: LIS82_08615.
- Acyl-[acyl-carrier protein] + Malonyl-[acyl-carrier protein] <=> 3-Oxoacyl-[acyl-carrier protein] + CO2 + Acyl-carrier protein (R02768, EC 2.3.1.179). Catalysed by 3-oxoacyl-[acyl-carrier-protein] synthase II: fabF.

Other genes on the map:
- atpB (LIS82_25260): F-type H+-transporting ATPase subunit a [K02108]
- atpE (LIS82_25255): F-type H+-transporting ATPase subunit c [K02110]
- atpA (LIS82_25240): F0F1 ATP synthase subunit alpha [K02111; EC 7.1.2.2, 7.2.2.1]
- LIS82_14635: hypothetical protein [K02112; EC 7.1.2.2, 7.2.2.1]
- atpD (LIS82_25230): F0F1 ATP synthase subunit beta [K02112; EC 7.1.2.2, 7.2.2.1]
- LIS82_25225: F0F1 ATP synthase subunit epsilon [K02114]
- LIS82_04140: cbb3-type cytochrome c oxidase subunit I [K02274; EC 7.1.1.9]
- LIS82_09925: cbb3-type cytochrome c oxidase subunit I [K02274; EC 7.1.1.9]
- ctaD (LIS82_10565): cytochrome c oxidase subunit I [K02274; EC 7.1.1.9]
- LIS82_17850: b(o/a)3-type cytochrome-c oxidase subunit 1 [K02274; EC 7.1.1.9]
- LIS82_04145: cytochrome C oxidase subunit II [K02275; EC 7.1.1.9]
- LIS82_09920: cytochrome c oxidase subunit II [K02275; EC 7.1.1.9]
- coxB (LIS82_10560): cytochrome c oxidase subunit II [K02275; EC 7.1.1.9]
- LIS82_17845: cytochrome c oxidase subunit II [K02275; EC 7.1.1.9]
- LIS82_10570: cytochrome (ubi)quinol oxidase subunit III [K02276; EC 7.1.1.9]
- ctaF (LIS82_10575): cytochrome c oxidase subunit IVB [K02277; EC 7.1.1.9]
- nagB (LIS82_03595): glucosamine-6-phosphate deaminase [K02564; EC 3.5.99.6]
- LIS82_05295: glucosamine-6-phosphate deaminase [K02564; EC 3.5.99.6]
- LIS82_09775: NAD(P)/FAD-dependent oxidoreductase [K03885; EC 1.6.5.9]
- LIS82_22655: NAD(P)/FAD-dependent oxidoreductase [K03885; EC 1.6.5.9]
- LIS82_18130: ubiquinol-cytochrome c reductase iron-sulfur subunit [K03886; EC 7.1.1.8]
- LIS82_18125: cytochrome b6 [K03887; EC 7.1.1.8]
- LIS82_18120: c-type cytochrome [K03888; EC 7.1.1.8]
- LIS82_18005: PBP1A family penicillin-binding protein [K05366; EC 2.4.99.28, 3.4.16.4]
- LIS82_00080: D-alanyl-D-alanine carboxypeptidase [K07258; EC 3.4.16.4]
- LIS82_18485: D-alanyl-D-alanine carboxypeptidase [K07258; EC 3.4.16.4]
- LIS82_18565: D-alanyl-D-alanine carboxypeptidase [K07258; EC 3.4.16.4]
- dacB (LIS82_14115): D-alanyl-D-alanine carboxypeptidase/D-alanyl-D-alanine-endopeptidase [K07259; EC 3.4.16.4, 3.4.21.-]
- LIS82_17305: M15 family metallopeptidase [K07260; EC 3.4.17.14]
- LIS82_14150: PBP1A family penicillin-binding protein [K12555; EC 2.4.99.28, 3.4.16.4]
- LIS82_05415: DoxX family protein [K16937; EC 1.8.5.2]
- LIS82_17015: DoxX family membrane protein [K16937; EC 1.8.5.2]
- LIS82_22520: penicillin-binding protein [K18770; EC 2.4.99.28, 3.4.16.4]
- LIS82_25470: penicillin-binding protein [K21464; EC 2.4.99.28, 3.4.16.4]

Modules complete in this genome:
- Lysine biosynthesis, DAP dehydrogenase pathway, aspartate => lysine (M00526)
- Lysine biosynthesis, DAP aminotransferase pathway, aspartate => lysine (M00527)
- Valine/isoleucine biosynthesis, pyruvate => valine / 2-oxobutanoate => isoleucine (M00019)
- Cysteine biosynthesis, serine => cysteine (M00021)
- Shikimate pathway, phosphoenolpyruvate + erythrose-4P => chorismate (M00022)
- Tryptophan biosynthesis, chorismate => tryptophan (M00023)
- Riboflavin biosynthesis, plants and bacteria, GTP => riboflavin/FMN/FAD (M00125)
- Tetrahydrofolate biosynthesis, GTP => THF (M00126)
- C10-C20 isoprenoid biosynthesis, bacteria (M00364)
- Histidine biosynthesis, PRPP => histidine (M00026)
- Ornithine biosynthesis, glutamate => ornithine (M00028)
- De novo purine biosynthesis, PRPP + glutamine => IMP (M00048)
- Adenine ribonucleotide biosynthesis, IMP => ADP,ATP (M00049)
- Guanine ribonucleotide biosynthesis, IMP => GDP,GTP (M00050)
- Pyrimidine ribonucleotide biosynthesis, UMP => UDP/UTP,CDP/CTP (M00052)
- Deoxyribonucleotide biosynthesis, ADP/GDP/CDP/UDP => dATP/dGTP/dCTP/dUTP (M00053)
- beta-Oxidation, acyl-CoA synthesis (M00086)
- Polyamine biosynthesis, arginine => agmatine => putrescine => spermidine (M00133)
- C1-unit interconversion, prokaryotes (M00140)
- Histidine degradation, histidine => N-formiminoglutamate => glutamate (M00045)
- Citrate cycle, first carbon oxidation, oxaloacetate => 2-oxoglutarate (M00010)
- Citrate cycle, second carbon oxidation, 2-oxoglutarate => oxaloacetate (M00011)
- Glyoxylate cycle (M00012)
- Glycolysis, core module involving three-carbon compounds (M00002)
- Gluconeogenesis, oxaloacetate => fructose-6P (M00003)
- Pentose phosphate pathway (Pentose phosphate cycle) (M00004)
- PRPP biosynthesis, ribose-5P => PRPP (M00005)
- Pentose phosphate pathway, oxidative phase, glucose-6P => ribulose-5P (M00006)
- Pantothenate biosynthesis, valine/L-aspartate => pantothenate (M00119)
- Pentose phosphate pathway, non-oxidative phase, fructose-6P => ribose-5P (M00007)
- Citrate cycle (TCA cycle, Krebs cycle) (M00009)
- Methionine biosynthesis, aspartate => homoserine => methionine (M00017)
- Threonine biosynthesis, aspartate => homoserine => threonine (M00018)
- Coenzyme A biosynthesis, pantothenate => CoA (M00120)
- C5 isoprenoid biosynthesis, non-mevalonate pathway (M00096)
- Cytochrome bc1 complex respiratory unit (M00151)
- Cytochrome c oxidase, prokaryotes (M00155)
- Glycine cleavage system (M00621)
- Galactose degradation, Leloir pathway, galactose => alpha-D-glucose-1P (M00632)
- Cytochrome aa3-600 menaquinol oxidase (M00416)
- UDP-Gal biosynthesis, Gal => UDP-Gal (M00554)
- Dissimilatory nitrate reduction, nitrate => ammonia (M00530)
- Isoleucine biosynthesis, threonine => 2-oxobutanoate => isoleucine (M00570)
- F-type ATPase, prokaryotes and chloroplasts (M00157)
- Phosphate acetyltransferase-acetate kinase pathway, acetyl-CoA => acetate (M00579)
- Leucine biosynthesis, 2-oxoisovalerate => 2-oxoisocaproate (M00432)
- Fatty acid biosynthesis, initiation (M00082)
- Fatty acid biosynthesis, elongation (M00083)
- Pyruvate oxidation, pyruvate => acetyl-CoA (M00307)
- Cysteine biosynthesis, methionine => cysteine (M00609)
- Phosphatidylethanolamine (PE) biosynthesis, PA => PS => PE (M00093)
- Arginine biosynthesis, ornithine => arginine (M00844)
- dTDP-L-Rha biosynthesis, Glc-1P => dTDP-L-Rha (M00793)
- Glycogen biosynthesis, glucose-1P => glycogen/starch (M00854)
- Lipoic acid biosynthesis, animals and bacteria, octanoyl-ACP => dihydrolipoyl-H => dihydrolipoyl-E2 (M00883)
- Molybdenum cofactor biosynthesis, GTP => molybdenum cofactor (M00880)
- Proline degradation, proline => glutamate (M00970)
- Proline metabolism (M00972)
- Heme biosynthesis, bacteria, glutamyl-tRNA => coproporphyrin III => heme (M00926)
- UDP-GlcNAc biosynthesis, prokaryotes, Fru-6P => UDP-GlcNAc (M00909)
- Pyridoxal phosphate biosynthesis, R5P + glyceraldehyde-3P + glutamine => pyridoxal-P (M00916)
- Thiamine salvage pathway, HMP/HET => TMP (M00899)
- UDP-MurNAc biosynthesis, Fru-6P => UDP-MurNAc (M00995)
- UDP-GlcA/GalA biosynthesis, UDP-Glc => UDP-GlcA => UDP-GalA (M00999)

Related pathways:
- Glycolysis / Gluconeogenesis; Citrate cycle (TCA cycle); Pentose phosphate pathway; Pentose and glucuronate interconversions; Fructose and mannose metabolism; Galactose metabolism; Ascorbate and aldarate metabolism; Fatty acid biosynthesis; Fatty acid degradation; Steroid biosynthesis; Ubiquinone and other terpenoid-quinone biosynthesis; Oxidative phosphorylation; Arginine biosynthesis; Purine metabolism; Pyrimidine metabolism; Alanine, aspartate and glutamate metabolism; Glycine, serine and threonine metabolism; Monobactam biosynthesis; Cysteine and methionine metabolism; Valine, leucine and isoleucine degradation; Valine, leucine and isoleucine biosynthesis; Lysine biosynthesis; Lysine degradation; Arginine and proline metabolism; Histidine metabolism; Tyrosine metabolism; Phenylalanine metabolism; Benzoate degradation; Tryptophan metabolism; Phenylalanine, tyrosine and tryptophan biosynthesis; Novobiocin biosynthesis; beta-Alanine metabolism; Taurine and hypotaurine metabolism; Phosphonate and phosphinate metabolism; Selenocompound metabolism; Cyanoamino acid metabolism; D-Amino acid metabolism; Glutathione metabolism; Starch and sucrose metabolism; Other glycan degradation; Amino sugar and nucleotide sugar metabolism; Streptomycin biosynthesis; Polyketide sugar unit biosynthesis; Acarbose and validamycin biosynthesis; O-Antigen nucleotide sugar biosynthesis; O-Antigen repeat unit biosynthesis; Exopolysaccharide biosynthesis; Peptidoglycan biosynthesis; Teichoic acid biosynthesis; Glycerolipid metabolism; Inositol phosphate metabolism; Glycerophospholipid metabolism; alpha-Linolenic acid metabolism; Pyruvate metabolism; Xylene degradation; Chloroalkane and chloroalkene degradation; Naphthalene degradation; Aminobenzoate degradation; Glyoxylate and dicarboxylate metabolism; Nitrotoluene degradation; Propanoate metabolism; Styrene degradation; Butanoate metabolism; C5-Branched dibasic acid metabolism; One carbon pool by folate; Methane metabolism; Carbon fixation by Calvin cycle; Other carbon fixation pathways; Thiamine metabolism; Riboflavin metabolism; Vitamin B6 metabolism; Nicotinate and nicotinamide metabolism; Pantothenate and CoA biosynthesis; Biotin metabolism; Lipoic acid metabolism; Folate biosynthesis; Porphyrin metabolism; Terpenoid backbone biosynthesis; Pinene, camphor and geraniol degradation; Sesquiterpenoid and triterpenoid biosynthesis; Nitrogen metabolism; Sulfur metabolism; Biosynthesis of various plant secondary metabolites
